# Metabolic pathways - Streptomyces fungicidicus (part 5 of 9)
KEGG pathway sfug01100
Organism: Streptomyces fungicidicus (Prokaryotes > Bacteria > Actinomycetota > Streptomyces)
The steps and any description are KEGG's general ones. This genome's genes are matched to them by orthology.
Only part of this genome's gene assignments is listed here.

Molybdenum cofactor biosynthesis, GTP => molybdenum cofactor (module M00880, partly present):
Step 1: GTP <=> (8S)-3',8-Cyclo-7,8-dihydroguanosine 5'-triphosphate. GTP + S-Adenosyl-L-methionine + Reduced acceptor <=> (8S)-3',8-Cyclo-7,8-dihydroguanosine 5'-triphosphate + 5'-Deoxyadenosine + L-Methionine + Acceptor (R09394, EC 4.1.99.22). Catalysed by GTP 3',8-cyclase: CNQ36_07805.
Step 2: (8S)-3',8-Cyclo-7,8-dihydroguanosine 5'-triphosphate <=> Precursor Z. (8S)-3',8-Cyclo-7,8-dihydroguanosine 5'-triphosphate + H2O <=> Precursor Z + Diphosphate (R11372, EC 4.6.1.17). Catalysed by cyclic pyranopterin monophosphate synthase: moaC (CNQ36_14560).
Step 3: Precursor Z <=> Molybdopterin. Precursor Z + 2 Thiocarboxy-[sulfur-carrier protein] <=> Molybdopterin + 2 Sulfur-carrier protein (R09395, EC 2.8.1.12). Catalysed by molybdopterin synthase catalytic subunit: CNQ36_23575.
Step 4: Molybdopterin <=> Adenylated molybdopterin. Reaction R09726.
Step 5: Adenylated molybdopterin <=> Molybdoenzyme molybdenum cofactor. Adenylated molybdopterin + Molybdate <=> Molybdoenzyme molybdenum cofactor + AMP + H2O (R09735, EC 2.10.1.1). Catalysed by molybdopterin molybdotransferase: CNQ36_14565, CNQ36_17815.

Ergothioneine biosynthesis, bacteria, histidine => ergothioneine (module M01062, partly present):
Step 1: L-Glutamate + L-Cysteine <=> gamma-L-Glutamyl-L-cysteine. ATP + L-Glutamate + L-Cysteine <=> ADP + Orthophosphate + gamma-L-Glutamyl-L-cysteine (R00894, EC 6.3.2.2). Catalysed by glutamate---cysteine ligase: egtA (CNQ36_03145); glutamate---cysteine ligase / carboxylate-amine ligase: CNQ36_32230, CNQ36_33275.
Step 2: New starting compound: L-Histidine <=> Hercynine. L-Histidine + 3 S-Adenosyl-L-methionine + H+ <=> Hercynine + 3 S-Adenosyl-L-homocysteine (R01169, EC 2.1.1.44). Catalysed by L-histidine Nalpha-methyltransferase: egtD (CNQ36_03160).
Step 3: gamma-L-Glutamyl-L-cysteine + Hercynine <=> gamma-L-Glutamyl-S-(hercyn-2-yl)-L-cysteine S-oxide. Hercynine + gamma-L-Glutamyl-L-cysteine + Oxygen <=> gamma-L-Glutamyl-S-(hercyn-2-yl)-L-cysteine S-oxide + H2O (R11013, EC 1.14.99.50). Catalysed by gamma-glutamyl hercynylcysteine S-oxide synthase: CNQ36_03150.
Step 4: gamma-L-Glutamyl-S-(hercyn-2-yl)-L-cysteine S-oxide <=> S-(Hercyn-2-yl)-L-cysteine S-oxide. gamma-L-Glutamyl-S-(hercyn-2-yl)-L-cysteine S-oxide + H2O <=> S-(Hercyn-2-yl)-L-cysteine S-oxide + L-Glutamate (R11021, EC 3.5.1.118). Catalysed by gamma-glutamyl hercynylcysteine S-oxide hydrolase: egtC (CNQ36_03155).
Step 5: S-(Hercyn-2-yl)-L-cysteine S-oxide <=> Ergothioneine. Reaction R11023.

Phenylalanine biosynthesis, chorismate => phenylpyruvate => phenylalanine (module M00024, partly present):
Step 1: Chorismate <=> Prephenate (R01715, EC 5.4.99.5). Catalysed by chorismate mutase: CNQ36_08930; chorismate mutase: CNQ36_21565; chorismate mutase: aroH (CNQ36_07490).
Step 2: Prephenate <=> Phenylpyruvate. Prephenate <=> Phenylpyruvate + H2O + CO2 (R01373, EC 4.2.1.51). Catalysed by prephenate dehydratase: CNQ36_17125.
Step 3: Phenylpyruvate <=> L-Phenylalanine. L-Phenylalanine + 2-Oxoglutarate <=> Phenylpyruvate + L-Glutamate (R00694, EC 2.6.1.1, 2.6.1.9). Catalysed by aspartate aminotransferase: CNQ36_20890; histidinol-phosphate aminotransferase: CNQ36_08020, CNQ36_09085, hisC.

Tyrosine biosynthesis, chorismate => HPP => tyrosine (module M00025, partly present):
Step 1: Chorismate <=> Prephenate. Reaction R01715 (CNQ36_08930, CNQ36_21565, aroH), as in step 1 of module M00024.
Step 2: Prephenate <=> 3-(4-Hydroxyphenyl)pyruvate. Prephenate + NAD+ <=> 3-(4-Hydroxyphenyl)pyruvate + CO2 + NADH + H+ (R01728, EC 1.3.1.12). Catalysed by prephenate dehydrogenase: CNQ36_07485, CNQ36_25565.
Step 3: 3-(4-Hydroxyphenyl)pyruvate <=> L-Tyrosine. L-Tyrosine + 2-Oxoglutarate <=> 3-(4-Hydroxyphenyl)pyruvate + L-Glutamate (R00734, EC 2.6.1.1, 2.6.1.9). Catalysed by aspartate aminotransferase: CNQ36_20890; histidinol-phosphate aminotransferase: CNQ36_08020, CNQ36_09085, hisC.

C1-unit interconversion, prokaryotes (module M00140, partly present):
Step 1: Tetrahydrofolate <=> 5,10-Methylenetetrahydrofolate. 5,10-Methylenetetrahydrofolate + Glycine + H2O <=> Tetrahydrofolate + L-Serine (R00945, EC 2.1.2.1). Catalysed by glycine hydroxymethyltransferase: CNQ36_21790, CNQ36_24430, CNQ36_25030.
Step 2: 5,10-Methylenetetrahydrofolate <=> 5,10-Methenyltetrahydrofolate. 5,10-Methylenetetrahydrofolate + NADP+ <=> 5,10-Methenyltetrahydrofolate + NADPH (R01220, EC 1.5.1.5). Catalysed by methylenetetrahydrofolate dehydrogenase (NADP+) / methenyltetrahydrofolate cyclohydrolase: CNQ36_21720.
Step 3: 5,10-Methenyltetrahydrofolate <=> 10-Formyltetrahydrofolate. 5,10-Methenyltetrahydrofolate + H2O <=> 10-Formyltetrahydrofolate + H+ (R01655, EC 3.5.4.9). Catalysed by methylenetetrahydrofolate dehydrogenase (NADP+) / methenyltetrahydrofolate cyclohydrolase: CNQ36_21720.
Step 4: 10-Formyltetrahydrofolate <=> Tetrahydrofolate. Reaction R00943.

Histidine degradation, histidine => N-formiminoglutamate => glutamate (module M00045, partly present):
Step 1: L-Histidine <=> Urocanate. L-Histidine <=> Urocanate + Ammonia (R01168, EC 4.3.1.3). Catalysed by histidine ammonia-lyase: hutH (CNQ36_22250).
Step 2: Urocanate <=> 4-Imidazolone-5-propanoate. 4-Imidazolone-5-propanoate <=> Urocanate + H2O (R02914, EC 4.2.1.49). Catalysed by urocanate hydratase: CNQ36_14035.
Step 3: 4-Imidazolone-5-propanoate <=> N-Formimino-L-glutamate. 4-Imidazolone-5-propanoate + H2O <=> N-Formimino-L-glutamate (R02288, EC 3.5.2.7). Catalysed by imidazolonepropionase: CNQ36_14020.
Step 4: N-Formimino-L-glutamate <=> N-Formyl-L-glutamate. Reaction R02286.
Step 5: N-Formyl-L-glutamate <=> L-Glutamate. Reaction R00525.

Propanoyl-CoA metabolism, propanoyl-CoA => succinyl-CoA (module M00741, partly present):
Step 1: Propanoyl-CoA <=> (S)-Methylmalonyl-CoA. ATP + Propanoyl-CoA + HCO3- <=> ADP + Orthophosphate + (S)-Methylmalonyl-CoA (R01859, EC 6.4.1.3). Catalysed by acetyl-CoA/propionyl-CoA/long-chain acyl-CoA carboxylase, biotin carboxylase, biotin carboxyl carrier protein: CNQ36_22195; propionyl-CoA/long-chain acyl-CoA carboxylase carboxyl transferase subunit: CNQ36_22220; acyl-CoA carboxylase epsilon subunit: CNQ36_22215.
Step 2: (S)-Methylmalonyl-CoA <=> (R)-Methylmalonyl-CoA. (R)-Methylmalonyl-CoA <=> (S)-Methylmalonyl-CoA (R02765, EC 5.1.99.1). Catalysed by methylmalonyl-CoA/ethylmalonyl-CoA epimerase: mce (CNQ36_24600).
Step 3: (R)-Methylmalonyl-CoA <=> Succinyl-CoA (R00833, EC 5.4.99.2). Catalysed by methylmalonyl-CoA mutase, N-terminal domain: CNQ36_21950.

Isoleucine biosynthesis, pyruvate => 2-oxobutanoate (module M00535, partly present):
Step 1: Pyruvate <=> (R)-2-Methylmalate. Reaction R07399.
Step 2: (R)-2-Methylmalate <=> 2-Methylmaleate. (R)-2-Methylmalate <=> 2-Methylmaleate + H2O (R03896, EC 4.2.1.35). Catalysed by 3-isopropylmalate/(R)-2-methylmalate dehydratase large subunit: leuC; 3-isopropylmalate/(R)-2-methylmalate dehydratase small subunit: leuD.
Step 3: 2-Methylmaleate <=> D-erythro-3-Methylmalate. 2-Methylmaleate + H2O <=> D-erythro-3-Methylmalate (R03898, EC 4.2.1.35). Catalysed by 3-isopropylmalate/(R)-2-methylmalate dehydratase large subunit: leuC; 3-isopropylmalate/(R)-2-methylmalate dehydratase small subunit: leuD.
Step 4: D-erythro-3-Methylmalate <=> 2-Oxobutanoate. 2-Oxobutanoate + CO2 + NADH + H+ <=> D-erythro-3-Methylmalate + NAD+ (R00994, EC 1.1.1.85). Catalysed by 3-isopropylmalate dehydrogenase: CNQ36_27830.

Betaine degradation, bacteria, betaine => pyruvate (module M00975, partly present):
Step 1: Betaine <=> N,N-Dimethylglycine. Reaction R13016.
Step 2: N,N-Dimethylglycine <=> Sarcosine. Reaction R01564 or R01565 or R13028.
Step 3: Sarcosine <=> Glycine. Sarcosine + H2O + Oxygen <=> Glycine + Formaldehyde + Hydrogen peroxide (R00610, EC 1.5.3.1). Catalysed by sarcosine oxidase: CNQ36_29935.
Step 4: Glycine <=> L-Serine. Reaction R00945 (CNQ36_21790, CNQ36_24430, CNQ36_25030), as in step 1 of module M00140.
Step 5: L-Serine <=> Pyruvate. L-Serine <=> Pyruvate + Ammonia (R00220, EC 4.3.1.17, 4.3.1.19). Catalysed by L-serine dehydratase: CNQ36_25025; threonine dehydratase: CNQ36_22330, CNQ36_32035.

Guanine ribonucleotide degradation, GMP => Urate (module M00959, partly present):
Step 1: GMP <=> Guanosine. GMP + H2O <=> Guanosine + Orthophosphate (R01227, EC 3.1.3.5). Catalysed by 5'-nucleotidase: CNQ36_16155; 5'-nucleotidase: CNQ36_12920.
Step 2: Guanosine <=> Guanine. Guanosine + Orthophosphate <=> Guanine + alpha-D-Ribose 1-phosphate (R02147, EC 2.4.2.1). Catalysed by purine-nucleoside phosphorylase: CNQ36_22175; purine-nucleoside/S-methyl-5'-thioadenosine phosphorylase / adenosine deaminase: CNQ36_09250.
Step 3: Guanine <=> Xanthine. Reaction R01676.
Step 4: Xanthine <=> Urate. Reaction R02103 (CNQ36_03055, CNQ36_32950, CNQ36_03060, CNQ36_32945, CNQ36_03065, CNQ36_32940), as in step 1 of module M00546.

Thiamine salvage pathway, HMP/HET => TMP (module M00899, partly present):
Step 1: 5-(2-Hydroxyethyl)-4-methylthiazole <=> 4-Methyl-5-(2-phosphooxyethyl)thiazole. Reaction R04448.
Step 2: New starting compound: 4-Amino-5-hydroxymethyl-2-methylpyrimidine <=> 4-Amino-2-methyl-5-(phosphooxymethyl)pyrimidine. ATP + 4-Amino-5-hydroxymethyl-2-methylpyrimidine <=> ADP + 4-Amino-2-methyl-5-(phosphooxymethyl)pyrimidine (R03471, EC 2.7.1.49). Catalysed by hydroxymethylpyrimidine/phosphomethylpyrimidine kinase: thiD.
Step 3: 4-Amino-2-methyl-5-(phosphooxymethyl)pyrimidine <=> 4-Amino-5-hydroxymethyl-2-methylpyrimidine diphosphate. Reaction R04509 (thiD), as in step 7 of module M00895.
Step 4: 4-Amino-5-hydroxymethyl-2-methylpyrimidine diphosphate + 4-Methyl-5-(2-phosphooxyethyl)thiazole <=> Thiamin monophosphate. 4-Amino-5-hydroxymethyl-2-methylpyrimidine diphosphate + 4-Methyl-5-(2-phosphooxyethyl)thiazole <=> Diphosphate + Thiamin monophosphate (R03223, EC 2.5.1.3). Catalysed by thiamine-phosphate pyrophosphorylase: CNQ36_09375.

Polyamine biosynthesis, arginine => agmatine => putrescine => spermidine (module M00133, partly present):
Step 1: L-Arginine <=> Agmatine. L-Arginine <=> Agmatine + CO2 (R00566, EC 4.1.1.19). Catalysed by arginine decarboxylase: CNQ36_32130.
Step 2: Agmatine <=> Putrescine. Reaction R01157.
Step 3: New starting compound: S-Adenosyl-L-methionine <=> S-Adenosylmethioninamine. Reaction R00178.
Step 4: S-Adenosylmethioninamine + Putrescine <=> Spermidine. S-Adenosylmethioninamine + Putrescine <=> 5'-Methylthioadenosine + Spermidine (R01920, EC 2.5.1.16). Catalysed by spermidine synthase: CNQ36_18605.

Glycogen degradation, glycogen => glucose-6P (module M00855, partly present):
Step 1: Starch <=> D-Glucose 1-phosphate. Starch + Orthophosphate <=> Amylose + D-Glucose 1-phosphate (R02111, EC 2.4.1.1). Catalysed by glycogen phosphorylase: CNQ36_24805; 4-alpha-glucanotransferase: malQ (CNQ36_12085).
Step 2: D-Glucose 1-phosphate <=> D-Glucose 6-phosphate (R08639, EC 5.4.2.2). Catalysed by phosphoglucomutase: CNQ36_32660.

GDP-DDmanHep biosynthesis, sedoheptulose-7P => GDP-DDmanHep (module M01028, partly present):
Step 1: Sedoheptulose 7-phosphate <=> D-glycero-alpha-D-manno-Heptose 7-phosphate (R09769, EC 5.3.1.28). Catalysed by D-sedoheptulose 7-phosphate isomerase: CNQ36_32395.
Step 2: D-glycero-alpha-D-manno-Heptose 7-phosphate <=> D-glycero-alpha-D-manno-Heptose 1,7-bisphosphate. Reaction R09770.
Step 3: D-glycero-alpha-D-manno-Heptose 1,7-bisphosphate <=> D-glycero-alpha-D-manno-Heptose 1-phosphate. D-glycero-alpha-D-manno-Heptose 1,7-bisphosphate + H2O <=> D-glycero-alpha-D-manno-Heptose 1-phosphate + Orthophosphate (R09771, EC 3.1.3.83). Catalysed by D-glycero-D-manno-heptose 1,7-bisphosphate phosphatase: CNQ36_26445.
Step 4: D-glycero-alpha-D-manno-Heptose 1-phosphate <=> GDP-D-glycero-alpha-D-manno-heptose. Reaction R09772.

Zeaxanthin biosynthesis, lycopene => beta-carotene => zeaxanthin (module M01045, partly present):
Step 1: Lycopene <=> gamma-Carotene (R05341, EC 5.5.1.19). Catalysed by lycopene beta-cyclase: CNQ36_26815.
Step 2: gamma-Carotene <=> beta-Carotene (R03824, EC 5.5.1.19). Catalysed by lycopene beta-cyclase: CNQ36_26815.
Step 3: beta-Carotene => beta-Cryptoxanthin. Reaction R07558.
Step 4: beta-Cryptoxanthin => Zeaxanthin. Reaction R07559.

Further reactions:
- Acetoacetyl-[acp] <=> (3R)-3-Hydroxybutanoyl-[acyl-carrier protein]. (3R)-3-Hydroxybutanoyl-[acyl-carrier protein] + NADP+ <=> Acetoacetyl-[acp] + NADPH + H+ (R04533, EC 1.1.1.100). Catalysed by 3-oxoacyl-[acyl-carrier protein] reductase: CNQ36_05295, fabG, CNQ36_07875, CNQ36_20220, CNQ36_21030, CNQ36_26715, CNQ36_33545.
- (3R)-3-Hydroxybutanoyl-[acyl-carrier protein] <=> But-2-enoyl-[acyl-carrier protein]. (3R)-3-Hydroxybutanoyl-[acyl-carrier protein] <=> But-2-enoyl-[acyl-carrier protein] + H2O (R04428, EC 4.2.1.59). Catalysed by 3-hydroxyacyl-[acyl-carrier-protein] dehydratase: CNQ36_10195, CNQ36_10200.
- Butyryl-[acp] + Malonyl-[acyl-carrier protein] <=> 3-Oxohexanoyl-[acp]. Butyryl-[acp] + Malonyl-[acyl-carrier protein] <=> 3-Oxohexanoyl-[acp] + CO2 + Acyl-carrier protein (R04952, EC 2.3.1.179). Catalysed by 3-oxoacyl-[acyl-carrier-protein] synthase II: CNQ36_10215, CNQ36_10225, CNQ36_10340, CNQ36_10345, fabF, CNQ36_24055.
- 3-Oxohexanoyl-[acp] <=> (3R)-3-Hydroxyhexanoyl-[acyl-carrier protein]. (3R)-3-Hydroxyhexanoyl-[acyl-carrier protein] + NADP+ <=> 3-Oxohexanoyl-[acp] + NADPH + H+ (R04953, EC 1.1.1.100). Catalysed by 3-oxoacyl-[acyl-carrier protein] reductase: CNQ36_05295, fabG, CNQ36_07875, CNQ36_20220, CNQ36_21030, CNQ36_26715, CNQ36_33545.
- (3R)-3-Hydroxyhexanoyl-[acyl-carrier protein] <=> trans-Hex-2-enoyl-[acp]. (3R)-3-Hydroxyhexanoyl-[acyl-carrier protein] <=> trans-Hex-2-enoyl-[acp] + H2O (R04954, EC 4.2.1.59). Catalysed by 3-hydroxyacyl-[acyl-carrier-protein] dehydratase: CNQ36_10195, CNQ36_10200.
- Hexanoyl-[acp] + Malonyl-[acyl-carrier protein] <=> 3-Oxooctanoyl-[acp]. Hexanoyl-[acp] + Malonyl-[acyl-carrier protein] <=> 3-Oxooctanoyl-[acp] + CO2 + Acyl-carrier protein (R04957, EC 2.3.1.179). Catalysed by 3-oxoacyl-[acyl-carrier-protein] synthase II: CNQ36_10215, CNQ36_10225, CNQ36_10340, CNQ36_10345, fabF, CNQ36_24055.
- 3-Oxooctanoyl-[acp] <=> (3R)-3-Hydroxyoctanoyl-[acyl-carrier protein]. (3R)-3-Hydroxyoctanoyl-[acyl-carrier protein] + NADP+ <=> 3-Oxooctanoyl-[acp] + NADPH + H+ (R04536, EC 1.1.1.100). Catalysed by 3-oxoacyl-[acyl-carrier protein] reductase: CNQ36_05295, fabG, CNQ36_07875, CNQ36_20220, CNQ36_21030, CNQ36_26715, CNQ36_33545.
- (3R)-3-Hydroxyoctanoyl-[acyl-carrier protein] <=> trans-Oct-2-enoyl-[acp]. (3R)-3-Hydroxyoctanoyl-[acyl-carrier protein] <=> trans-Oct-2-enoyl-[acp] + H2O (R04537, EC 4.2.1.59). Catalysed by 3-hydroxyacyl-[acyl-carrier-protein] dehydratase: CNQ36_10195, CNQ36_10200.
- Octanoyl-[acp] + Malonyl-[acyl-carrier protein] <=> 3-Oxodecanoyl-[acp]. Octanoyl-[acp] + Malonyl-[acyl-carrier protein] <=> 3-Oxodecanoyl-[acp] + CO2 + Acyl-carrier protein (R04960, EC 2.3.1.179). Catalysed by 3-oxoacyl-[acyl-carrier-protein] synthase II: CNQ36_10215, CNQ36_10225, CNQ36_10340, CNQ36_10345, fabF, CNQ36_24055.
- 3-Oxodecanoyl-[acp] <=> (3R)-3-Hydroxydecanoyl-[acyl-carrier protein]. (3R)-3-Hydroxydecanoyl-[acyl-carrier protein] + NADP+ <=> 3-Oxodecanoyl-[acp] + NADPH (R04534, EC 1.1.1.100). Catalysed by 3-oxoacyl-[acyl-carrier protein] reductase: CNQ36_05295, fabG, CNQ36_07875, CNQ36_20220, CNQ36_21030, CNQ36_26715, CNQ36_33545.
- (3R)-3-Hydroxydecanoyl-[acyl-carrier protein] <=> trans-Dec-2-enoyl-[acp]. (3R)-3-Hydroxydecanoyl-[acyl-carrier protein] <=> trans-Dec-2-enoyl-[acp] + H2O (R04535, EC 4.2.1.59). Catalysed by 3-hydroxyacyl-[acyl-carrier-protein] dehydratase: CNQ36_10195, CNQ36_10200.
- Decanoyl-[acp] + Malonyl-[acyl-carrier protein] <=> 3-Oxododecanoyl-[acp]. Decanoyl-[acp] + Malonyl-[acyl-carrier protein] <=> 3-Oxododecanoyl-[acp] + CO2 + Acyl-carrier protein (R04963, EC 2.3.1.179). Catalysed by 3-oxoacyl-[acyl-carrier-protein] synthase II: CNQ36_10215, CNQ36_10225, CNQ36_10340, CNQ36_10345, fabF, CNQ36_24055.
- 3-Oxododecanoyl-[acp] <=> (3R)-3-Hydroxydodecanoyl-[acyl-carrier protein]. (3R)-3-Hydroxydodecanoyl-[acyl-carrier protein] + NADP+ <=> 3-Oxododecanoyl-[acp] + NADPH + H+ (R04964, EC 1.1.1.100). Catalysed by 3-oxoacyl-[acyl-carrier protein] reductase: CNQ36_05295, fabG, CNQ36_07875, CNQ36_20220, CNQ36_21030, CNQ36_26715, CNQ36_33545.
- (3R)-3-Hydroxydodecanoyl-[acyl-carrier protein] <=> trans-Dodec-2-enoyl-[acp]. (3R)-3-Hydroxydodecanoyl-[acyl-carrier protein] <=> trans-Dodec-2-enoyl-[acp] + H2O (R04965, EC 4.2.1.59). Catalysed by 3-hydroxyacyl-[acyl-carrier-protein] dehydratase: CNQ36_10195, CNQ36_10200.
- Dodecanoyl-[acyl-carrier protein] + Malonyl-[acyl-carrier protein] <=> 3-Oxotetradecanoyl-[acp]. Dodecanoyl-[acyl-carrier protein] + Malonyl-[acyl-carrier protein] <=> 3-Oxotetradecanoyl-[acp] + CO2 + Acyl-carrier protein (R04726, EC 2.3.1.179). Catalysed by 3-oxoacyl-[acyl-carrier-protein] synthase II: CNQ36_10215, CNQ36_10225, CNQ36_10340, CNQ36_10345, fabF, CNQ36_24055.
- 3-Oxotetradecanoyl-[acp] <=> (3R)-3-Hydroxytetradecanoyl-[acyl-carrier protein]. (3R)-3-Hydroxytetradecanoyl-[acyl-carrier protein] + NADP+ <=> 3-Oxotetradecanoyl-[acp] + NADPH + H+ (R04566, EC 1.1.1.100). Catalysed by 3-oxoacyl-[acyl-carrier protein] reductase: CNQ36_05295, fabG, CNQ36_07875, CNQ36_20220, CNQ36_21030, CNQ36_26715, CNQ36_33545.
- (3R)-3-Hydroxytetradecanoyl-[acyl-carrier protein] <=> trans-Tetradec-2-enoyl-[acp]. (3R)-3-Hydroxytetradecanoyl-[acyl-carrier protein] <=> trans-Tetradec-2-enoyl-[acp] + H2O (R04568, EC 4.2.1.59). Catalysed by 3-hydroxyacyl-[acyl-carrier-protein] dehydratase: CNQ36_10195, CNQ36_10200.
- Tetradecanoyl-[acp] + Malonyl-[acyl-carrier protein] <=> 3-Oxohexadecanoyl-[acp]. Tetradecanoyl-[acp] + Malonyl-[acyl-carrier protein] <=> 3-Oxohexadecanoyl-[acp] + CO2 + Acyl-carrier protein (R04968, EC 2.3.1.179). Catalysed by 3-oxoacyl-[acyl-carrier-protein] synthase II: CNQ36_10215, CNQ36_10225, CNQ36_10340, CNQ36_10345, fabF, CNQ36_24055.
- 3-Oxohexadecanoyl-[acp] <=> (3R)-3-Hydroxypalmitoyl-[acyl-carrier protein]. (3R)-3-Hydroxypalmitoyl-[acyl-carrier protein] + NADP+ <=> 3-Oxohexadecanoyl-[acp] + NADPH + H+ (R04543, EC 1.1.1.100). Catalysed by 3-oxoacyl-[acyl-carrier protein] reductase: CNQ36_05295, fabG, CNQ36_07875, CNQ36_20220, CNQ36_21030, CNQ36_26715, CNQ36_33545.
- (3R)-3-Hydroxypalmitoyl-[acyl-carrier protein] <=> trans-Hexadec-2-enoyl-[acp]. (3R)-3-Hydroxypalmitoyl-[acyl-carrier protein] <=> trans-Hexadec-2-enoyl-[acp] + H2O (R04544, EC 4.2.1.59). Catalysed by 3-hydroxyacyl-[acyl-carrier-protein] dehydratase: CNQ36_10195, CNQ36_10200.
- (25R)-3alpha,7alpha,12alpha-Trihydroxy-5beta-cholestan-26-oyl-CoA <=> (25S)-3alpha,7alpha,12alpha-Trihydroxy-5beta-cholestan-26-oyl-CoA (R08734, EC 5.1.99.4). Catalysed by alpha-methylacyl-CoA racemase: CNQ36_00835, CNQ36_01165, CNQ36_30870.
- (25R)-3alpha,7alpha-Dihydroxy-5beta-cholestanoyl-CoA <=> (25S)-3alpha,7alpha-Dihydroxy-5beta-cholestanoyl-CoA (R08739, EC 5.1.99.4). Catalysed by alpha-methylacyl-CoA racemase: CNQ36_00835, CNQ36_01165, CNQ36_30870.
- 3-Hydroxypropionyl-CoA <=> Propenoyl-CoA. 3-Hydroxypropionyl-CoA <=> Propenoyl-CoA + H2O (R03045, EC 4.2.1.17). Catalysed by enoyl-CoA hydratase: CNQ36_24895; 3-hydroxyacyl-CoA dehydrogenase / enoyl-CoA hydratase / 3-hydroxybutyryl-CoA epimerase: CNQ36_01145, CNQ36_30880.
- 2-Hydroxymuconate <=> gamma-Oxalocrotonate (R03966, EC 5.3.2.6). Catalysed by 4-oxalocrotonate tautomerase: CNQ36_21035, CNQ36_29915.
- 2-Hydroxy-5-methyl-cis,cis-muconate <=> 2-Oxo-5-methyl-cis-muconate (R05389, EC 5.3.2.6). Catalysed by 4-oxalocrotonate tautomerase: CNQ36_21035, CNQ36_29915.
- 3-Oxo-OPC8-CoA <=> OPC6-CoA. OPC6-CoA + Acetyl-CoA <=> CoA + 3-Oxo-OPC8-CoA (R07891, EC 2.3.1.16). Catalysed by acetyl-CoA acyltransferase: CNQ36_25505.
- 3-Oxo-OPC6-CoA <=> OPC4-CoA. OPC4-CoA + Acetyl-CoA <=> CoA + 3-Oxo-OPC6-CoA (R07895, EC 2.3.1.16). Catalysed by acetyl-CoA acyltransferase: CNQ36_25505.
- 3-Oxo-OPC4-CoA <=> (+)-7-Isojasmonic acid CoA. (+)-7-Isojasmonic acid CoA + Acetyl-CoA <=> CoA + 3-Oxo-OPC4-CoA (R07899, EC 2.3.1.16). Catalysed by acetyl-CoA acyltransferase: CNQ36_25505.
- Crotonoyl-CoA <=> (2S)-Ethylmalonyl-CoA. (2S)-Ethylmalonyl-CoA + NADP+ <=> Crotonoyl-CoA + CO2 + NADPH + H+ (R09291, EC 1.3.1.85). Catalysed by crotonyl-CoA carboxylase/reductase: ccrA (CNQ36_01460).
- (2S)-Ethylmalonyl-CoA <=> (2R)-Ethylmalonyl-CoA (R09979, EC 5.1.99.1). Catalysed by methylmalonyl-CoA/ethylmalonyl-CoA epimerase: mce.
- (2R)-Ethylmalonyl-CoA <=> (2S)-Methylsuccinyl-CoA (R09292, EC 5.4.99.63). Catalysed by ethylmalonyl-CoA mutase: CNQ36_27175.
- 2-Oxoglutarate <=> L-Glutamate. L-Glutamate + NADP+ + H2O <=> 2-Oxoglutarate + Ammonia + NADPH + H+ (R00248, EC 1.4.1.13, 1.4.1.4). Catalysed by glutamate dehydrogenase (NADP+): CNQ36_21020; glutamate synthase (NADPH) large chain: CNQ36_08960; glutamate synthase (NADPH) small chain: gltD (CNQ36_08645), gltD (CNQ36_08955).
- D-Erythrose 4-phosphate + Glycerone phosphate <=> Sedoheptulose 1,7-bisphosphate. Sedoheptulose 1,7-bisphosphate <=> Glycerone phosphate + D-Erythrose 4-phosphate (R01829, EC 4.1.2.13). Catalysed by fructose-bisphosphate aldolase, class II: CNQ36_03960, CNQ36_18625.
- 5'-Methylthioadenosine <=> S-Methyl-5-thio-D-ribose 1-phosphate. 5'-Methylthioadenosine + Orthophosphate <=> Adenine + S-Methyl-5-thio-D-ribose 1-phosphate (R01402, EC 2.4.2.28). Catalysed by 5'-methylthioadenosine phosphorylase: CNQ36_14600; purine-nucleoside/S-methyl-5'-thioadenosine phosphorylase / adenosine deaminase: CNQ36_09250.
- S-Methyl-5-thio-D-ribose 1-phosphate <=> S-Methyl-5-thio-D-ribulose 1-phosphate (R04420, EC 5.3.1.23). Catalysed by methylthioribose-1-phosphate isomerase: mtnA (CNQ36_13720).
- trans-Anhydromevalonate 5-phosphate <=> Isopentenyl phosphate. trans-Anhydromevalonate 5-phosphate <=> Isopentenyl phosphate + CO2 (R12895, EC 4.1.1.126). Catalysed by flavin prenyltransferase: CNQ36_20160.
- Chorismate <=> 2-Amino-2-deoxyisochorismate. 2-Amino-2-deoxyisochorismate + L-Glutamate <=> Chorismate + L-Glutamine (R08956, EC 2.6.1.86). Catalysed by 2-amino-4-deoxychorismate synthase: CNQ36_09440.
- 2-Amino-2-deoxyisochorismate <=> (5S,6S)-6-Amino-5-hydroxycyclohexa-1,3-diene-1-carboxylate. 2-Amino-2-deoxyisochorismate + H2O <=> (5S,6S)-6-Amino-5-hydroxycyclohexa-1,3-diene-1-carboxylate + Pyruvate (R11463, EC 3.3.2.15). Catalysed by trans-2,3-dihydro-3-hydroxyanthranilic acid synthase: CNQ36_29865.
- Dolichyl phosphate D-mannose + [Protein]-L-serine <=> (Man)1 (Ser/Thr)1. Dolichyl phosphate D-mannose + [Protein]-L-serine <=> Dolichyl phosphate + G13027 (R07620, EC 2.4.1.109). Catalysed by dolichyl-phosphate-mannose-protein mannosyltransferase: CNQ36_14400.
- CTP + D-Ribitol 5-phosphate <=> CDP-ribitol. CTP + D-Ribitol 5-phosphate <=> Diphosphate + CDP-ribitol (R02921, EC 2.7.7.40). Catalysed by ribitol-5-phosphate 2-dehydrogenase (NADP+) / D-ribitol-5-phosphate cytidylyltransferase: CNQ36_11780.
- 2-Succinylbenzoyl-CoA <=> 1,4-Dihydroxy-2-naphthoyl-CoA. 2-Succinylbenzoyl-CoA <=> 1,4-Dihydroxy-2-naphthoyl-CoA + H2O (R07263, EC 4.1.3.36). Catalysed by naphthoate synthase: CNQ36_00850.
- L-2-Aminoadipate <=> 2-Oxoadipate. L-2-Aminoadipate + 2-Oxoglutarate <=> 2-Oxoadipate + L-Glutamate (R01939, EC 2.6.1.39). Catalysed by 2-aminoadipate transaminase: CNQ36_19940, mppQ (CNQ36_25585).
- D-Glycerate <=> 2-Phospho-D-glycerate. D-Glycerate + ATP <=> 2-Phospho-D-glycerate + ADP (R08572, EC 2.7.1.165). Catalysed by glycerate 2-kinase: CNQ36_27140.
- Pretetramid <=> 6-Methylpretetramide. S-Adenosyl-L-methionine + Pretetramid <=> S-Adenosyl-L-homocysteine + 6-Methylpretetramide (R09189, EC 2.1.1.-). Catalysed by C-methyltransferase: CNQ36_31185.
- 2-Phosphoglycolate <=> Glycolate. 2-Phosphoglycolate + H2O <=> Glycolate + Orthophosphate (R01334, EC 3.1.3.18). Catalysed by phosphoglycolate phosphatase: CNQ36_15475.
- Glycolate + Oxygen <=> Glyoxylate + Hydrogen peroxide (R00475, EC 1.1.3.15). Catalysed by glycolate dehydrogenase FAD-linked subunit: CNQ36_13260.
- Glyoxylate + L-Glutamate <=> 2-Oxoglutarate + Glycine. Glycine + 2-Oxoglutarate <=> Glyoxylate + L-Glutamate (R00372, EC 2.6.1.-). Catalysed by 2-aminoadipate transaminase: CNQ36_19940, mppQ.
- Glyoxylate <=> Glycine. L-Alanine + Glyoxylate <=> Pyruvate + Glycine (R00369, EC 2.6.1.-). Catalysed by 2-aminoadipate transaminase: CNQ36_19940, mppQ.
- D-Ribulose 1-phosphate <=> Glycerone phosphate. D-Ribulose 1-phosphate <=> Glycerone phosphate + Glycolaldehyde (R12696, EC 4.1.2.17). Catalysed by L-fuculose-phosphate aldolase: CNQ36_07940.
- Demethylmenaquinol <=> Menaquinol. Demethylmenaquinol + S-Adenosyl-L-methionine <=> Menaquinol + S-Adenosyl-L-homocysteine (R09736, EC 2.1.1.163). Catalysed by demethylmenaquinone methyltransferase / 2-methoxy-6-polyprenyl-1,4-benzoquinol methylase: CNQ36_20410, CNQ36_22920.
- 4-Hydroxybenzoate + all-trans-Polyprenyl diphosphate <=> 4-Hydroxy-3-polyprenylbenzoate. all-trans-Polyprenyl diphosphate + 4-Hydroxybenzoate <=> 4-Hydroxy-3-polyprenylbenzoate + Diphosphate (R05000, EC 2.5.1.39). Catalysed by 4-hydroxybenzoate polyprenyltransferase: ubiA (CNQ36_20150).
- 4-Hydroxy-3-polyprenylbenzoate <=> 2-Polyprenylphenol. 2-Polyprenylphenol + CO2 <=> 4-Hydroxy-3-polyprenylbenzoate (R04985, EC 4.1.1.98). Catalysed by 4-hydroxy-3-polyprenylbenzoate decarboxylase: CNQ36_20145; flavin prenyltransferase: CNQ36_20160.
- 2-Methoxy-6-all-trans-polyprenyl-1,4-benzoquinol <=> 5-Methoxy-2-methyl-3-(all-trans-polyprenyl)benzene-1,4-diol. S-Adenosyl-L-methionine + 2-Methoxy-6-all-trans-polyprenyl-1,4-benzoquinol <=> S-Adenosyl-L-homocysteine + 5-Methoxy-2-methyl-3-(all-trans-polyprenyl)benzene-1,4-diol (R09737, EC 2.1.1.201). Catalysed by demethylmenaquinone methyltransferase / 2-methoxy-6-polyprenyl-1,4-benzoquinol methylase: CNQ36_20410, CNQ36_22920.
- UDP-glucose <=> UDP-glucuronate. UDP-glucose + H2O + 2 NAD+ <=> UDP-glucuronate + 2 NADH + 2 H+ (R00286, EC 1.1.1.22). Catalysed by UDPglucose 6-dehydrogenase: CNQ36_13945.
- D-Xylulose <=> D-Xylulose 5-phosphate. ATP + D-Xylulose <=> ADP + D-Xylulose 5-phosphate (R01639, EC 2.7.1.17). Catalysed by xylulokinase: xylB (CNQ36_04615), CNQ36_11210.
- trans-Cinnamate <=> cis-3-(3-Carboxyethenyl)-3,5-cyclohexadiene-1,2-diol. trans-Cinnamate + Oxygen + NADH + H+ <=> cis-3-(3-Carboxyethenyl)-3,5-cyclohexadiene-1,2-diol + NAD+ (R06783, EC 1.14.12.19). Catalysed by 3-phenylpropionate/trans-cinnamate dioxygenase ferredoxin reductase component: CNQ36_01940, CNQ36_09385, CNQ36_11235; 3-phenylpropionate/trans-cinnamate dioxygenase ferredoxin component: CNQ36_08345.
- trans-3-Hydroxycinnamate <=> trans-2,3-Dihydroxycinnamate. trans-3-Hydroxycinnamate + Oxygen + NADH + H+ <=> trans-2,3-Dihydroxycinnamate + H2O + NAD+ (R06787, EC 1.14.13.127). Catalysed by 3-(3-hydroxy-phenyl)propionate hydroxylase: CNQ36_28840.
- 4-Methylbenzyl alcohol <=> p-Tolualdehyde. 4-Methylbenzyl alcohol + NAD+ <=> p-Tolualdehyde + NADH + H+ (R05282, EC 1.1.1.90). Catalysed by aryl-alcohol dehydrogenase: CNQ36_01130, CNQ36_01180.
- 2-Methylbenzyl alcohol <=> 2-Methylbenzaldehyde. 2-Methylbenzyl alcohol + NAD+ <=> 2-Methylbenzaldehyde + NADH + H+ (R05348, EC 1.1.1.90). Catalysed by aryl-alcohol dehydrogenase: CNQ36_01130, CNQ36_01180.
- 3-Methylbenzyl alcohol <=> 3-Methylbenzaldehyde. 3-Methylbenzyl alcohol + NAD+ <=> 3-Methylbenzaldehyde + NADH + H+ (R05347, EC 1.1.1.90). Catalysed by aryl-alcohol dehydrogenase: CNQ36_01130, CNQ36_01180.
- (Z)-But-2-ene-1,2,3-tricarboxylate <=> (2S,3R)-3-Hydroxybutane-1,2,3-tricarboxylate. (2S,3R)-3-Hydroxybutane-1,2,3-tricarboxylate <=> (Z)-But-2-ene-1,2,3-tricarboxylate + H2O (R04425, EC 4.2.1.99). Catalysed by aconitate hydratase A / 2-methylisocitrate dehydratase: acnA.
- L-Galactose <=> L-Galactono-1,4-lactone. L-Galactose + NAD+ <=> L-Galactono-1,4-lactone + NADH + H+ (R07675, EC 1.1.1.122). Catalysed by D-threo-aldose 1-dehydrogenase: CNQ36_03435.
- Isopenicillin N <=> Penicillin N (R04147, EC 5.1.1.17). Catalysed by isopenicillin-N epimerase: CNQ36_15950.
- Oxaloacetate <=> L-Aspartate. L-Aspartate + 2-Oxoglutarate <=> Oxaloacetate + L-Glutamate (R00355, EC 2.6.1.1). Catalysed by aspartate aminotransferase: CNQ36_20890.
- Pyruvate <=> L-Alanine. L-Alanine + 2-Oxoglutarate <=> Pyruvate + L-Glutamate (R00258, EC 2.6.1.2). Catalysed by alanine-synthesizing transaminase: CNQ36_22635, CNQ36_26650.
- N-Acetyl-L-citrulline <=> L-Citrulline. N-Acetyl-L-citrulline + H2O <=> Acetate + L-Citrulline (R09107, EC 3.5.1.16). Catalysed by acetylornithine deacetylase: CNQ36_20010.
- Anthraniloyl-CoA <=> 2-Methylquinolin-4-ol. Anthraniloyl-CoA + 2 Malonyl-CoA <=> 2-Methylquinolin-4-ol + 3 CO2 + 3 CoA (R12049, EC 2.3.1.-). Catalysed by acyl carrier protein: CNQ36_31530.
- Indoleglycerol phosphate <=> Indole. Indoleglycerol phosphate <=> Indole + D-Glyceraldehyde 3-phosphate (R02340, EC 4.2.1.20). Catalysed by tryptophan synthase alpha chain: CNQ36_09010; tryptophan synthase beta chain: trpB.
- Acetate <=> Acetyl-CoA. ATP + Acetate + CoA <=> AMP + Diphosphate + Acetyl-CoA (R00235, EC 6.2.1.1). Catalysed by acetyl-CoA synthetase: acs (CNQ36_19175), CNQ36_26500, CNQ36_31550.
- 5,10-Methylenetetrahydrofolate <=> 5-Methyltetrahydrofolate. 5-Methyltetrahydrofolate + NAD+ <=> 5,10-Methylenetetrahydrofolate + NADH + H+ (R07168, EC 1.5.1.54). Catalysed by methylenetetrahydrofolate reductase (NADH): metF (CNQ36_09370).
- 2-Oxo-3-hydroxy-4-phosphobutanoate <=> O-Phospho-4-hydroxy-L-threonine. O-Phospho-4-hydroxy-L-threonine + 2-Oxoglutarate <=> 2-Oxo-3-hydroxy-4-phosphobutanoate + L-Glutamate (R05085, EC 2.6.1.52). Catalysed by phosphoserine aminotransferase: CNQ36_15305.
